One subsystem of Amborella_trichopoda_SEED_model (dengxiao01/model_contorl), a genome-scale metabolic model of Amborella trichopoda: 3 reactions.
The model file names no subsystems; reactions are grouped by the subsystem or pathway that their identifiers have in BiGG, VMH, KEGG or MetaCyc, so a group may be only a fragment of its pathway.

reaction | equation | compartment | EC | gene rule | PMID
RXN-91 | UDP-glucose + Ferulaldehyde <-> UDP + 2-methoxy-4-[(1E)-3-oxoprop-1-en-1-yl]phenyl beta-D-glucopyranoside | cytosol_0 | 2.4.1.- | unknown gene | -
RXN-92 | UDP-glucose + Sinapaldehyde <-> UDP + (E)-sinapaldehyde glucopyranoside | cytosol_0 | 2.4.1.- | unknown gene | -
RXN-95 | UDP-glucose + Dihydroconiferyl alcohol <-> UDP + dihydroconiferyl alcohol glucoside | cytosol_0 | 2.4.1.- | unknown gene | -

Subsystem: monolignol glucosides biosynthesis